One subsystem of Path2Models BMID000000141949, a genome-scale metabolic model of Methanocaldococcus infernus (strain DSM 11812 / JCM 15783 / ME): 5 reactions and 7 genes.
The model assigns no subsystems; reactions are grouped by the KEGG pathway of their KEGG reaction, so a group may be only a fragment of its pathway. Arrows are two-way because the pipeline did not curate directions.

1. 4-hydroxy-3-polyprenylbenzoate carboxy-lyase, EC 4.1.1.-
   H(+) + 4-Hydroxy-3-polyprenylbenzoate <-> CO(2) + 2-Polyprenylphenol  (intracellular)
   Genes: METIN_RS00830 [Metin_0169]

2. 3-octaprenyl-4-hydroxybenzoate carboxy-lyase, EC 4.1.1.-
   H(+) + 4-hydroxy-3-octaprenylbenzoate <-> CO(2) + 2-octaprenylphenol  (intracellular)
   Genes: METIN_RS00830 [Metin_0169] or MetaCyc_GHL3_171_MONOMER or MetaCyc_GHL3_1042_MONOMER

3. L-tyrosine:2-oxoglutarate aminotransferase, EC 2.6.1.1, 2.6.1.5, 2.6.1.57, 2.6.1.9
   2-oxoglutarate + L-tyrosine zwitterion <-> 3-(4-hydroxyphenyl)pyruvate + L-glutamate  (intracellular)
   Genes: METIN_RS02940 [Metin_0592] or hisC [Metin_0521]

4. Polyisopentenylpyrolinate:4-hydroxybenzoate nonaprenyltransferase, EC 2.5.1.-, 2.5.1.39
   H(+) + diphosphate(3-) + 4-Hydroxy-3-polyprenylbenzoate <-> 4-hydroxybenzoate + all-trans-Polyprenyl diphosphate  (intracellular)
   Genes: METIN_RS06320 [Metin_1268]

5. all-trans-octaprenyl-diphosphate:4-hydroxybenzoate 3-octaprenyltransferase, EC 2.5.1.-, 2.5.1.39
   4-hydroxybenzoate + all-trans-Octaprenyl diphosphate <-> diphosphate(3-) + 4-hydroxy-3-octaprenylbenzoate  (intracellular)
   Genes: METIN_RS06320 [Metin_1268] or MetaCyc_GHL3_1290_MONOMER

Subsystem: Ubiquinone and other terpenoid-quinone biosynthesis